Shewanella_baltica_S30_bc25__testmultiplegenomes_RAST_fbamodel_SEED_model (TheMEMOLab/SalmonMicrobialGenomeAtlas_SMGA): Alanine, aspartate and glutamate metabolism
Organism: Shewanella baltica
21 reactions and 39 genes.
The model file names no subsystems; reactions are grouped by the subsystem or pathway that their identifiers have in BiGG, VMH, KEGG or MetaCyc, so a group may be only a fragment of its pathway.

1. Succinate-semialdehyde:NADP+ oxidoreductase (rxn00509_c0), EC 1.2.1.16, 1.2.1.79
   H2O + NADP + 4-Oxobutanoate => NADPH + Succinate + 2 H+  (cytosol_0)
   Genes: Shewanella_baltica_S30_bc25__testmultiplegenomes.RAST.CDS.3381

2. L-Alanine:glyoxylate aminotransferase (rxn00272_c0), EC 2.6.1.44
   L-Alanine + Glyoxalate <=> Pyruvate + Glycine  (cytosol_0)
   Genes: Shewanella_baltica_S30_bc25__testmultiplegenomes.RAST.CDS.360

3. L-Alanine:2-oxoglutarate aminotransferase (rxn00191_c0), EC 2.6.1.2
   2-Oxoglutarate + L-Alanine <=> Pyruvate + L-Glutamate  (cytosol_0)
   Genes: Shewanella_baltica_S30_bc25__testmultiplegenomes.RAST.CDS.2140

4. L-Alanine:NAD+ oxidoreductase (deaminating) (rxn00278_c0), EC 1.4.1.1
   H2O + NAD + L-Alanine <=> NADH + NH3 + Pyruvate + H+  (cytosol_0)
   Genes: Shewanella_baltica_S30_bc25__testmultiplegenomes.RAST.CDS.2242

5. L glutamine D fructose 6 phosphate isomerase deaminating (rxn00555_c0), EC 2.6.1.16
   L-Glutamine + D-fructose-6-phosphate <=> L-Glutamate + D-Glucosamine phosphate  (cytosol_0)
   Genes: Shewanella_baltica_S30_bc25__testmultiplegenomes.RAST.CDS.4618

6. L-Glutamate:NAD+ oxidoreductase (deaminating) (rxn00182_c0), EC 1.4.1.2, 1.4.1.3, 1.4.1.4
   H2O + NAD + L-Glutamate <=> NADH + NH3 + 2-Oxoglutarate + H+  (cytosol_0)
   Genes: Shewanella_baltica_S30_bc25__testmultiplegenomes.RAST.CDS.2487

7. L-Glutamate:NADP+ oxidoreductase (deaminating) (rxn00184_c0), EC 1.4.1.3, 1.4.1.4
   H2O + NADP + L-Glutamate <=> NADPH + NH3 + 2-Oxoglutarate + H+  (cytosol_0)
   Genes: (Shewanella_baltica_S30_bc25__testmultiplegenomes.RAST.CDS.1384 or Shewanella_baltica_S30_bc25__testmultiplegenomes.RAST.CDS.755 or Shewanella_baltica_S30_bc25__testmultiplegenomes.RAST.CDS.1021 or Shewanella_baltica_S30_bc25__testmultiplegenomes.RAST.CDS.4411 or Shewanella_baltica_S30_bc25__testmultiplegenomes.RAST.CDS.4222 or Shewanella_baltica_S30_bc25__testmultiplegenomes.RAST.CDS.3328 or Shewanella_baltica_S30_bc25__testmultiplegenomes.RAST.CDS.297 or Shewanella_baltica_S30_bc25__testmultiplegenomes.RAST.CDS.296 or Shewanella_baltica_S30_bc25__testmultiplegenomes.RAST.CDS.4321 or Shewanella_baltica_S30_bc25__testmultiplegenomes.RAST.CDS.2842 or Shewanella_baltica_S30_bc25__testmultiplegenomes.RAST.CDS.347) or Shewanella_baltica_S30_bc25__testmultiplegenomes.RAST.CDS.3329

8. L-Aspartate:2-oxoglutarate aminotransferase (rxn00260_c0), EC 2.6.1.1
   2-Oxoglutarate + L-Aspartate <=> L-Glutamate + Oxaloacetate  (cytosol_0)
   Genes: Shewanella_baltica_S30_bc25__testmultiplegenomes.RAST.CDS.2163 or (Shewanella_baltica_S30_bc25__testmultiplegenomes.RAST.CDS.312 or Shewanella_baltica_S30_bc25__testmultiplegenomes.RAST.CDS.3580 or Shewanella_baltica_S30_bc25__testmultiplegenomes.RAST.CDS.2318 or Shewanella_baltica_S30_bc25__testmultiplegenomes.RAST.CDS.2163 or Shewanella_baltica_S30_bc25__testmultiplegenomes.RAST.CDS.2418)

9. L-Glutamate:ammonia ligase (ADP-forming) (rxn00187_c0), EC 6.3.1.2
   ATP + NH3 + L-Glutamate => ADP + Phosphate + L-Glutamine + H+  (cytosol_0)
   Genes: Shewanella_baltica_S30_bc25__testmultiplegenomes.RAST.CDS.4280 or Shewanella_baltica_S30_bc25__testmultiplegenomes.RAST.CDS.2143

10. L-aspartate:L-glutamine amido-ligase (AMP-forming) (rxn00416_c0), EC 6.3.5.4
   H2O + ATP + L-Aspartate + L-Glutamine => PPi + AMP + L-Glutamate + 2 H+ + L-Asparagine  (cytosol_0)
   Genes: Shewanella_baltica_S30_bc25__testmultiplegenomes.RAST.CDS.2770

11. L glutamate 1 carboxy lyase 4 aminobutanoate forming (rxn00194_c0), EC 4.1.1.15
   L-Glutamate + H+ => CO2 + GABA  (cytosol_0)
   Genes: Shewanella_baltica_S30_bc25__testmultiplegenomes.RAST.CDS.2939

12. L-Glutamate:NADP+ oxidoreductase (transaminating) (rxn00085_c0), EC 1.4.1.13
   NADP + 2 L-Glutamate <=> NADPH + 2-Oxoglutarate + L-Glutamine + H+  (cytosol_0)
   Genes: (Shewanella_baltica_S30_bc25__testmultiplegenomes.RAST.CDS.2842 or Shewanella_baltica_S30_bc25__testmultiplegenomes.RAST.CDS.4321 or Shewanella_baltica_S30_bc25__testmultiplegenomes.RAST.CDS.347 or Shewanella_baltica_S30_bc25__testmultiplegenomes.RAST.CDS.296 or Shewanella_baltica_S30_bc25__testmultiplegenomes.RAST.CDS.4222 or Shewanella_baltica_S30_bc25__testmultiplegenomes.RAST.CDS.4411 or Shewanella_baltica_S30_bc25__testmultiplegenomes.RAST.CDS.297 or Shewanella_baltica_S30_bc25__testmultiplegenomes.RAST.CDS.3328 or Shewanella_baltica_S30_bc25__testmultiplegenomes.RAST.CDS.1384 or Shewanella_baltica_S30_bc25__testmultiplegenomes.RAST.CDS.1021 or Shewanella_baltica_S30_bc25__testmultiplegenomes.RAST.CDS.755) and Shewanella_baltica_S30_bc25__testmultiplegenomes.RAST.CDS.3329

13. L-Glutamine amidohydrolase (rxn00189_c0), EC 3.5.1.2, 3.5.1.38, 6.3.5.4
   H2O + L-Glutamine => NH3 + L-Glutamate  (cytosol_0)
   Genes: Shewanella_baltica_S30_bc25__testmultiplegenomes.RAST.CDS.3203 or Shewanella_baltica_S30_bc25__testmultiplegenomes.RAST.CDS.1014 or Shewanella_baltica_S30_bc25__testmultiplegenomes.RAST.CDS.1013

14. L-Asparagine amidohydrolase (rxn00342_c0), EC 3.5.1.1, 3.5.1.38
   H2O + L-Asparagine => NH3 + L-Aspartate  (cytosol_0)
   Genes: Shewanella_baltica_S30_bc25__testmultiplegenomes.RAST.CDS.2333 or Shewanella_baltica_S30_bc25__testmultiplegenomes.RAST.CDS.3994

15. L-Aspartic acid:oxygen oxidoreductase (deaminating) (rxn00262_c0), EC 1.4.3.16, 1.4.3.2
   H2O + O2 + L-Aspartate => NH3 + H2O2 + Oxaloacetate  (cytosol_0)
   Genes: Shewanella_baltica_S30_bc25__testmultiplegenomes.RAST.CDS.3312

16. L-Citrulline:L-aspartate ligase (AMP-forming) (rxn01434_c0), EC 6.3.4.5
   ATP + L-Aspartate + Citrulline => PPi + AMP + 2 H+ + L-Argininosuccinate  (cytosol_0)
   Genes: Shewanella_baltica_S30_bc25__testmultiplegenomes.RAST.CDS.254

17. 2 Nomega L argininosuccinate arginine lyase fumarate forming (rxn00802_c0), EC 4.3.2.1
   L-Argininosuccinate <=> L-Arginine + Fumarate  (cytosol_0)
   Genes: Shewanella_baltica_S30_bc25__testmultiplegenomes.RAST.CDS.255

18. L-Aspartate ammonia-lyase (rxn00347_c0), EC 3.5.1.38, 4.3.1.1
   L-Aspartate <=> NH3 + Fumarate  (cytosol_0)
   Genes: Shewanella_baltica_S30_bc25__testmultiplegenomes.RAST.CDS.3995

19. Succinate-semialdehyde:NAD+ oxidoreductase (rxn00508_c0), EC 1.2.1.16, 1.2.1.24
   H2O + NAD + 4-Oxobutanoate => NADH + Succinate + 2 H+  (cytosol_0)
   Genes: Shewanella_baltica_S30_bc25__testmultiplegenomes.RAST.CDS.3585

20. Carbon dioxide ammonia ligase ADP forming carbamate phosphorylating (rxn00113_c0), EC 6.3.4.16, 6.3.4.16-
   H2O + 2 ATP + CO2 + NH3 => 2 ADP + Phosphate + 3 H+ + Carbamoylphosphate  (cytosol_0)
   Genes: Shewanella_baltica_S30_bc25__testmultiplegenomes.RAST.CDS.1187

21. S 1 pyrroline 5 carboxylate NADP plus oxidoreductase (rxn00504_c0), EC 1.5.1.12
   2 H2O + NADP + 1-Pyrroline-5-carboxylate => NADPH + L-Glutamate + H+  (cytosol_0)
   Genes: Shewanella_baltica_S30_bc25__testmultiplegenomes.RAST.CDS.3706